1354.501 (emmamglass/ProbioticsAndWomensHealth): Valine, leucine and isoleucine biosynthesis
Organism: Enterococcus hirae
4 reactions and 4 genes.
The model file names no subsystems; reactions are grouped by the subsystem or pathway that their identifiers have in BiGG, VMH, KEGG or MetaCyc, so a group may be only a fragment of its pathway.
Identifiers like edu:LIU_10200 are KEGG genes, often of other species, which seem to stand in for this genome's matching genes.

1. Acetolactate Synthase, EC 2.2.1.6
   Pyruvate + H+ + 2-Oxobutyrate ⇌ CO2 + 2-Aceto-2-hydroxybutanoate  (cytosol)
   Genes: edu:LIU_10200

2. (S)-2-acetolactate pyruvate-lyase (carboxylating), EC 2.2.1.6, 4.1.3.18
   2 Pyruvate + H+ → CO2 + (2S)-2-hydroxy-2-methyl-3-oxobutanoate  (cytosol)
   Genes: edu:LIU_10200

3. Valine--Pyruvate Aminotransferase, EC 2.6.1.66
   Pyruvate + L-Valine ⇌ L-Alanine + 3-Methyl-2-oxobutanoate  (cytosol)
   Genes: ehr:EHR_13125

4. 2-Isopropylmalate Synthase, EC 2.3.3.13, 4.1.3.12
   3-Methyl-2-oxobutanoate + H2O + Acetyl-CoA → 2-Isopropylmalate + CoA + H+  (cytosol)
   Genes: acel:acsn021_37080 or rim:ROI_02210